Lactobacillus salivarius strain AH43348 (Tjmoutinho/Lactobacillus): Pyruvate metabolism
Organism: Ligilactobacillus salivarius
8 reactions and 12 genes.
The model file names no subsystems; reactions are grouped by the subsystem or pathway that their identifiers have in BiGG, VMH, KEGG or MetaCyc, so a group may be only a fragment of its pathway.

1. (R)-Lactate:ferricytochrome-c 2-oxidoreductase, EC 1.1.2.4
   2 Cytochrome c3+ + D-Lactate ⇌ Pyruvate + 2 H+ + 2 Cytochrome c2+  (cytosol)
   Genes: 1624__SBML_DOTDSBML_DOT__peg_._1933 or 1624__SBML_DOTDSBML_DOT__peg_._1949

2. Pyruvate:oxygen 2-oxidoreductase (phosphorylating), EC 1.2.3.3
   O2 + Phosphate + Pyruvate + H+ → CO2 + H2O2 + Acetylphosphate  (cytosol)
   Genes: 1624__SBML_DOTDSBML_DOT__peg_._1189 or 1624__SBML_DOTDSBML_DOT__peg_._26

3. Acetyl phosphate phosphohydrolase, EC 3.6.1.7
   H2O + Acetylphosphate → Phosphate + Acetate + H+  (cytosol)
   Genes: 1624__SBML_DOTDSBML_DOT__peg_._181

4. (R)-Lactate:NAD+ oxidoreductase, EC 1.1.1.28
   NAD + D-Lactate ⇌ NADH + Pyruvate + H+  (cytosol)
   Genes: (1624__SBML_DOTDSBML_DOT__peg_._1933 or 1624__SBML_DOTDSBML_DOT__peg_._1949) or (1624__SBML_DOTDSBML_DOT__peg_._1933 or 1624__SBML_DOTDSBML_DOT__peg_._1949)

5. (S)-Lactate:ferricytochrome-c 2-oxidoreductase, EC 1.1.2.3
   2 Cytochrome c3+ + L-Lactate ⇌ Pyruvate + 2 H+ + 2 Cytochrome c2+  (cytosol)
   Genes: 1624__SBML_DOTDSBML_DOT__peg_._1178 or 1624__SBML_DOTDSBML_DOT__peg_._1458 or 1624__SBML_DOTDSBML_DOT__peg_._307

6. Acetyl-CoA:formate C-acetyltransferase, EC 2.3.1.54
   Acetyl-CoA + Formate ⇌ CoA + Pyruvate  (cytosol)
   Genes: 1624__SBML_DOTDSBML_DOT__peg_._1926 or 1624__SBML_DOTDSBML_DOT__peg_._1925

7. oxaloacetate carboxy-lyase (pyruvate-forming), EC 1.1.1.38, 1.1.1.40, 4.1.1.112
   Oxaloacetate + H+ → CO2 + Pyruvate  (cytosol)
   Genes: 1624__SBML_DOTDSBML_DOT__peg_._341

8. (S)-malate:NAD+ oxidoreductase (decarboxylating), EC 1.1.1.38, 1.1.1.39
   NAD + L-Malate → NADH + CO2 + Pyruvate  (cytosol)
   Genes: 1624__SBML_DOTDSBML_DOT__peg_._995

Genes: 1624__SBML_DOTDSBML_DOT__peg_._1189, 1624__SBML_DOTDSBML_DOT__peg_._26, 1624__SBML_DOTDSBML_DOT__peg_._1933, 1624__SBML_DOTDSBML_DOT__peg_._1949, 1624__SBML_DOTDSBML_DOT__peg_._341, 1624__SBML_DOTDSBML_DOT__peg_._1178, 1624__SBML_DOTDSBML_DOT__peg_._1458, 1624__SBML_DOTDSBML_DOT__peg_._307, 1624__SBML_DOTDSBML_DOT__peg_._995, 1624__SBML_DOTDSBML_DOT__peg_._181, 1624__SBML_DOTDSBML_DOT__peg_._1926, 1624__SBML_DOTDSBML_DOT__peg_._1925